Sphingolipid metabolism in Escherichia coli KTE129
Subsystem of AGORA2 Escherichia coli KTE129, a genome-scale metabolic model of Escherichia coli KTE129, version 2.01. It holds 12 reactions and 7 genes.

1. N-Acetyl-D-galactosaminyl-(N-acetylneuraminyl)-D-galactosyl-D-glucosylceramide Hydrolase (AGAGGCERH)
   N-Acetyl-D-galactosaminyl-1,4-beta-N-acetylneuraminyl-2,3-alpha-D- galactosyl-1,4-beta-D-glucosylceramide + H2O ⇌ N-acetylneuraminate + GA2  (cytosol)
   Genes: WP_000871488.1

2. (N-Acetylneuraminyl)-D-galactosyl-D-glucosylceramide hydrolase (DGALGCH)
   beta-D-Galactosyl-1,4-beta-D-glucosylceramide + N-acetylneuraminate ⇌ alpha-N-acetylneuraminosyl-(2->3)-beta-D-galactosyl-(1->4)-beta-D-glucosylceramide(1-) + H2O  (cytosol)
   Genes: WP_000871488.1

3. beta-D-Galactosyl-1,4-beta-D-glucosylceramide galactohydrolase (BGBGCGH)
   beta-D-Galactosyl-1,4-beta-D-glucosylceramide + H2O ⇌ D-Galactose + D-glucosyl-N-acylsphingosine  (cytosol)
   Genes: WIS_RS23015 or WP_001538356.1

4. beta-D-Galactosyl-1,4-beta-D-glucosylceramide galactohydrolase (BGSLGCGH)
   beta-D-Galactosyl-1,4-beta-D-glucosylceramide + H2O ⇌ beta D-Galactose + D-glucosyl-N-acylsphingosine  (cytosol)
   Genes: WP_001538356.1 or WIS_RS23015

5. Phosphatidate Phosphatase (HMR_0767), EC 3.1.3.4
   ceramide 1-phosphate(2-) + H2O → N-acylsphingosine + phosphate  (cytosol)
   Genes: WP_001538879.1

6. Sphingomyelin Synthase (Homo Sapiens) (SMS)
   N-acylsphingosine + Phosphatidylcholine → diglyceride + sphingomyelin betaine  (cytosol)
   Genes: WP_000461633.1

7. Phosphatidate Phosphatase (HMR_0775), EC 3.1.3.4
   H2O + sphingosine 1-phosphate(1-) → phosphate + sphingosine(1+)  (cytosol)
   Genes: WP_001538879.1

8. Sialidase, Cytosol (Neu2) (NEU21)
   N-acetylneuraminosyl-D-galactosyl-N-acetyl-D-galactosaminyl-(N-acetylneuraminosyl)-D-galactosyl-D-glucosylceramide dianion + H2O → N-acetylneuraminate + ganglioside GM1  (cytosol)
   Genes: WP_000871488.1

9. Serine C-Palmitoyltransferase (SERPT), EC 2.3.1.50
   H+ + Palmitoyl-CoA (n-C16:0CoA) + L-serine → (2S)-1-hydroxy-3-oxooctadecan-2-aminium + CO2 + CoA  (cytosol)
   Genes: WP_000184862.1

10. 3-Sn-Phosphatidate Phosphohydrolase Sphingolipid Metabolism (r0787), EC 3.1.3.4
   H2O + (2S,3R)-2-azaniumyl-3-hydroxyoctadecyl phosphate → phosphate + sphinganine(1+)  (cytosol)
   Genes: WP_001538879.1

11. S-Adenosyl-L-Methionine:Methylethanolamine Phosphate N-Methyltransferase (r0788), EC 2.1.1.103
   N-methylethanolaminium phosphate(1-) + S-Adenosyl-L-methionine ⇌ Phosphodimethylethanolamine + S-Adenosyl-L-homocysteine + 2 H+  (cytosol)
   Genes: WP_000139090.1

12. S-Adenosyl-L-Methionine:Phosphodimethylethanolamine N-Methyltransferase (r0789), EC 2.1.1.103
   Phosphodimethylethanolamine + S-Adenosyl-L-methionine ⇌ S-Adenosyl-L-homocysteine + choline phosphate(1-)  (cytosol)
   Genes: WP_000139090.1